Cardiolipin Biosynthesis CL(i-12:0/i-13:0/20:0/a-25:0) (PW589009)

Organism: Bos taurus
Category: Metabolic
Propagated by homology from PW390080

Summary:
Cardiolipin (CL) is an important component of the inner mitochondrial membrane where it constitutes about 20% of the total lipid composition. It is essential for the optimal function of numerous enzymes that are involved in mitochondrial energy metabolism (Wikipedia). Cardiolipin biosynthesis occurs mainly in the mitochondria, but there also exists an alternative synthesis route for CDP-diacylglycerol that takes place in the endoplasmic reticulum. This second route may supplement this pathway. All membrane-localized enzymes are coloured dark green in the image. First, dihydroxyacetone phosphate (or glycerone phosphate) from glycolysis is used by the cytosolic enzyme glycerol-3-phosphate dehydrogenase [NAD(+)] to synthesize sn-glycerol 3-phosphate. Second, the mitochondrial outer membrane enzyme glycerol-3-phosphate acyltransferase esterifies an acyl-group to the sn-1 position of sn-glycerol 3-phosphate to form 1-acyl-sn-glycerol 3-phosphate (lysophosphatidic acid or LPA). Third, the enzyme 1-acyl-sn-glycerol-3-phosphate acyltransferase converts LPA into phosphatidic acid (PA or 1,2-diacyl-sn-glycerol 3-phosphate) by esterifying an acyl-group to the sn-2 position of the glycerol backbone. PA is then transferred to the inner mitochondrial membrane to continue cardiolipin synthesis. Fourth, magnesium-dependent phosphatidate cytidylyltransferase catalyzes the conversion of PA into CDP-diacylglycerol. Fifth, CDP-diacylglycerol--glycerol-3-phosphate 3-phosphatidyltransferase synthesizes phosphatidylglycerophosphate (PGP). Sixth, phosphatidylglycerophosphatase and protein-tyrosine phosphatase dephosphorylates PGP to form phosphatidylglycerol (PG). Last, cardiolipin synthase catalyzes the synthesis of cardiolipin by transferring a phosphatidyl group from a second CDP-diacylglycerol to PG. It requires a divalent metal cation cofactor.

Proteins:
Glycerol-3-phosphate dehydrogenase [NAD(+)], cytoplasmic (GPD1, Q5EA88); Glycerol-3-phosphate dehydrogenase [NAD(+)], cytoplasmic (GPD1, Q2HJE6); Phosphatidate cytidylyltransferase 2 (CDS2, A0JNC1); CDP-diacylglycerol--glycerol-3-phosphate 3-phosphatidyltransferase, mitochondrial (PGS1, Q2KJ28); Glycerol-3-phosphate acyltransferase; 1-Acyl-sn-glycerol-3-phosphate acyltransferase epsilon; Phosphatidylglycerophosphatase and protein-tyrosine phosphatase 1; Cardiolipin synthase

Genes in the diagram:
GPAM, AGPAT4, PTPMT1, CRLS1

Metabolites:
CDP-DG(i-12:0/i-13:0); Coenzyme A; Cytidine monophosphate; Cytidine triphosphate; Dihydroxyacetone phosphate; Glycerol 3-phosphate; Hydrogen Ion; Isododecanoyl-CoA; Isotridecanoyl-CoA; LysoPA(i-12:0/0:0); NAD; NADH; PA(i-12:0/i-13:0); PG(16:0/16:0); PGP(i-12:0/i-13:0); Phosphate; Pyrophosphate; Water

Reactions among these elements:
1. Dihydroxyacetone phosphate + NADH => Glycerol 3-phosphate + NAD; enzyme: Glycerol-3-phosphate dehydrogenase [NAD(+)], cytoplasmic (GPD1)
2. Isododecanoyl-CoA + Glycerol 3-phosphate => Coenzyme A + LysoPA(i-12:0/0:0); enzyme: Glycerol-3-phosphate acyltransferase
3. LysoPA(i-12:0/0:0) + Isotridecanoyl-CoA => PA(i-12:0/i-13:0) + Coenzyme A; enzyme: 1-Acyl-sn-glycerol-3-phosphate acyltransferase epsilon
4. Cytidine triphosphate + PA(i-12:0/i-13:0) => Pyrophosphate + CDP-DG(i-12:0/i-13:0); enzyme: Phosphatidate cytidylyltransferase 2
5. CDP-DG(i-12:0/i-13:0) + Glycerol 3-phosphate => PGP(i-12:0/i-13:0) + Cytidine monophosphate; enzyme: CDP-diacylglycerol--glycerol-3-phosphate 3-phosphatidyltransferase, mitochondrial